# Biosynthesis of nucleotide sugars - Candidatus Symbiobacter mobilis
KEGG pathway cbx01250
Organism: Candidatus Symbiobacter mobilis (Prokaryotes > Bacteria > Betaproteobacteria > Symbiobacter)
Projected from a reference pathway through KEGG orthologs, so not all of it need apply to this organism.
Class: Pathway map

UDP-MurNAc biosynthesis, Fru-6P => UDP-MurNAc (module M00995, complete in this genome)
(1) D-Fructose 6-phosphate => D-Glucosamine 6-phosphate. L-Glutamine + D-Fructose 6-phosphate <=> L-Glutamate + D-Glucosamine 6-phosphate (R00768, EC 2.6.1.16). Catalysed by glutamine---fructose-6-phosphate transaminase (isomerizing): glmS (Cenrod_0652).
(2) D-Glucosamine 6-phosphate => alpha-D-Glucosamine 1-phosphate. alpha-D-Glucosamine 1-phosphate <=> D-Glucosamine 6-phosphate (R02060, EC 5.4.2.10). Catalysed by phosphoglucosamine mutase: glmM (Cenrod_0292).
(3) alpha-D-Glucosamine 1-phosphate => N-Acetyl-alpha-D-glucosamine 1-phosphate. Acetyl-CoA + alpha-D-Glucosamine 1-phosphate <=> CoA + N-Acetyl-alpha-D-glucosamine 1-phosphate (R05332, EC 2.3.1.157). Catalysed by bifunctional UDP-N-acetylglucosamine pyrophosphorylase / glucosamine-1-phosphate N-acetyltransferase: Cenrod_0644.
(4) N-Acetyl-alpha-D-glucosamine 1-phosphate => UDP-N-acetyl-alpha-D-glucosamine. UTP + N-Acetyl-alpha-D-glucosamine 1-phosphate <=> Diphosphate + UDP-N-acetyl-alpha-D-glucosamine (R00416, EC 2.7.7.23). Catalysed by bifunctional UDP-N-acetylglucosamine pyrophosphorylase / glucosamine-1-phosphate N-acetyltransferase: Cenrod_0644.
(5) UDP-N-acetyl-alpha-D-glucosamine => UDP-N-acetyl-3-(1-carboxyvinyl)-D-glucosamine. Phosphoenolpyruvate + UDP-N-acetyl-alpha-D-glucosamine <=> UDP-N-acetyl-3-(1-carboxyvinyl)-D-glucosamine + Orthophosphate (R00660, EC 2.5.1.7). Catalysed by UDP-N-acetylglucosamine 1-carboxyvinyltransferase: murA (Cenrod_0590).
(6) UDP-N-acetyl-3-(1-carboxyvinyl)-D-glucosamine => UDP-N-acetylmuramate. UDP-N-acetylmuramate + NAD+ <=> UDP-N-acetyl-3-(1-carboxyvinyl)-D-glucosamine + NADH + H+ (R03191, EC 1.3.1.98). Catalysed by UDP-N-acetylmuramate dehydrogenase: murB (Cenrod_0407). Alternatively: UDP-N-acetylmuramate + NADP+ <=> UDP-N-acetyl-3-(1-carboxyvinyl)-D-glucosamine + NADPH + H+ (R03192, EC 1.3.1.98). Catalysed by UDP-N-acetylmuramate dehydrogenase: murB.

ADP-LDmanHep biosynthesis, sedoheptulose-7P => ADP-LDmanHep (module M00064, complete in this genome)
(1) Sedoheptulose 7-phosphate <=> D-glycero-beta-D-manno-Heptose 7-phosphate (R05645, EC 5.3.1.28). Catalysed by D-sedoheptulose 7-phosphate isomerase: gmhA (Cenrod_1251).
(2) D-glycero-beta-D-manno-Heptose 7-phosphate => D-glycero-beta-D-manno-Heptose 1,7-bisphosphate. ATP + D-glycero-beta-D-manno-Heptose 7-phosphate <=> ADP + D-glycero-beta-D-manno-Heptose 1,7-bisphosphate (R05646, EC 2.7.1.167). Catalysed by D-glycero-beta-D-manno-heptose-7-phosphate kinase: Cenrod_0919.
(3) D-glycero-beta-D-manno-Heptose 1,7-bisphosphate => D-glycero-beta-D-manno-Heptose 1-phosphate. D-glycero-beta-D-manno-Heptose 1,7-bisphosphate + H2O <=> D-glycero-beta-D-manno-Heptose 1-phosphate + Orthophosphate (R05647, EC 3.1.3.82). Catalysed by D-glycero-D-manno-heptose 1,7-bisphosphate phosphatase: gmhB (Cenrod_0410).
(4) D-glycero-beta-D-manno-Heptose 1-phosphate => ADP-D-glycero-beta-D-manno-heptose. ATP + D-glycero-beta-D-manno-Heptose 1-phosphate <=> Diphosphate + ADP-D-glycero-beta-D-manno-heptose (R05644, EC 2.7.7.70). Catalysed by D-glycero-beta-D-manno-heptose 1-phosphate adenylyltransferase: Cenrod_0310.
(5) ADP-D-glycero-beta-D-manno-heptose <=> ADP-L-glycero-beta-D-manno-heptose (R05176, EC 5.1.3.20). Catalysed by ADP-L-glycero-D-manno-heptose 6-epimerase: rfaD (Cenrod_0920).

GDP-D-Rha4N biosynthesis, Fru-6P => GDP-D-Rha4N (module M01006, complete in this genome)
(1) D-Fructose 6-phosphate <=> D-Mannose 6-phosphate. D-Mannose 6-phosphate <=> D-Fructose 6-phosphate (R00772, EC 5.3.1.8). Catalysed by mannose-1-phosphate guanylyltransferase / mannose-6-phosphate isomerase: manC (Cenrod_1292).
(2) D-Mannose 6-phosphate <=> D-Mannose 1-phosphate (R01818, EC 5.4.2.8). Catalysed by phosphomannomutase: manB (Cenrod_0284).
(3) D-Mannose 1-phosphate => GDP-mannose. GTP + D-Mannose 1-phosphate <=> Diphosphate + GDP-mannose (R00885, EC 2.7.7.13). Catalysed by mannose-1-phosphate guanylyltransferase: Cenrod_1293; mannose-1-phosphate guanylyltransferase / mannose-6-phosphate isomerase: manC.
(4) GDP-mannose => GDP-4-dehydro-6-deoxy-D-mannose. GDP-mannose <=> GDP-4-dehydro-6-deoxy-D-mannose + H2O (R00888, EC 4.2.1.47). Catalysed by GDPmannose 4,6-dehydratase: gmd (Cenrod_2606).
(5) GDP-4-dehydro-6-deoxy-D-mannose => GDP-4-amino-4,6-dideoxy-alpha-D-mannose. GDP-4-amino-4,6-dideoxy-alpha-D-mannose + 2-Oxoglutarate <=> GDP-4-dehydro-6-deoxy-D-mannose + L-Glutamate (R10460, EC 2.6.1.102). Catalysed by perosamine synthetase: Cenrod_2070.

CMP-KDO biosynthesis, ribulose-5P => CMP-KDO (module M00063, complete in this genome)
(1) D-Ribulose 5-phosphate => D-Arabinose 5-phosphate. D-Arabinose 5-phosphate <=> D-Ribulose 5-phosphate (R01530, EC 5.3.1.13). Catalysed by arabinose-5-phosphate isomerase: Cenrod_1075.
(2) D-Arabinose 5-phosphate => 3-Deoxy-D-manno-octulosonate 8-phosphate. 3-Deoxy-D-manno-octulosonate 8-phosphate + Orthophosphate <=> Phosphoenolpyruvate + D-Arabinose 5-phosphate + H2O (R03254, EC 2.5.1.55). Catalysed by 2-dehydro-3-deoxyphosphooctonate aldolase (KDO 8-P synthase): kdsA (Cenrod_0277).
(3) 3-Deoxy-D-manno-octulosonate 8-phosphate => 3-Deoxy-D-manno-octulosonate. 3-Deoxy-D-manno-octulosonate 8-phosphate + H2O <=> 3-Deoxy-D-manno-octulosonate + Orthophosphate (R03350, EC 3.1.3.45). Catalysed by 3-deoxy-D-manno-octulosonate 8-phosphate phosphatase (KDO 8-P phosphatase): kdsC (Cenrod_1076).
(4) 3-Deoxy-D-manno-octulosonate => CMP-3-deoxy-D-manno-octulosonate. CTP + 3-Deoxy-D-manno-octulosonate <=> Diphosphate + CMP-3-deoxy-D-manno-octulosonate (R03351, EC 2.7.7.38). Catalysed by 3-deoxy-manno-octulosonate cytidylyltransferase (CMP-KDO synthetase): kdsB (Cenrod_2271).

dTDP-L-Rha biosynthesis, Glc-1P => dTDP-L-Rha (module M00793, complete in this genome)
(1) D-Glucose 1-phosphate => dTDP-glucose. dTTP + D-Glucose 1-phosphate <=> Diphosphate + dTDP-glucose (R02328, EC 2.7.7.24). Catalysed by glucose-1-phosphate thymidylyltransferase: Cenrod_1502.
(2) dTDP-glucose => dTDP-4-oxo-6-deoxy-D-glucose. dTDP-glucose <=> dTDP-4-oxo-6-deoxy-D-glucose + H2O (R06513, EC 4.2.1.46). Catalysed by dTDP-glucose 4,6-dehydratase: rfbB-2 (Cenrod_0947).
(3) dTDP-4-oxo-6-deoxy-D-glucose <=> dTDP-4-dehydro-beta-L-rhamnose (R06514, EC 5.1.3.13). Catalysed by dTDP-4-dehydrorhamnose 3,5-epimerase: rfbC (Cenrod_2512).
(4) dTDP-4-dehydro-beta-L-rhamnose => dTDP-L-rhamnose. dTDP-L-rhamnose + NADP+ <=> dTDP-4-dehydro-beta-L-rhamnose + NADPH + H+ (R02777, EC 1.1.1.133). Catalysed by dTDP-4-dehydrorhamnose reductase: rfbD (Cenrod_1501).

UDP-GalNAcA biosynthesis, UDP-GlcNAc => UDP-GalNAcA (module M01036, complete in this genome)
(1) UDP-N-acetyl-alpha-D-glucosamine => UDP-N-acetyl-2-amino-2-deoxy-D-glucuronate. UDP-N-acetyl-alpha-D-glucosamine + 2 NAD+ + H2O <=> UDP-N-acetyl-2-amino-2-deoxy-D-glucuronate + 2 NADH + 2 H+ (R00421, EC 1.1.1.136). Catalysed by UDP-N-acetyl-D-glucosamine/UDP-N-acetyl-D-galactosamine dehydrogenase: wbpO (Cenrod_0535).
(2) UDP-N-acetyl-2-amino-2-deoxy-D-glucuronate <=> UDP-N-acetyl-D-galactosaminuronic acid (R08706, EC 5.1.3.45). Catalysed by UDP-N-acetylglucosamine/UDP-N-acetyl-alpha-D-glucosaminouronate 4-epimerase: Cenrod_0534.
(3) From the substrate of step 1: UDP-N-acetyl-alpha-D-glucosamine <=> UDP-N-acetyl-D-galactosamine (R00418, EC 5.1.3.7). Catalysed by UDP-N-acetylglucosamine/UDP-N-acetyl-alpha-D-glucosaminouronate 4-epimerase: Cenrod_0534.
(4) UDP-N-acetyl-D-galactosamine => UDP-N-acetyl-D-galactosaminuronic acid. UDP-N-acetyl-D-galactosamine + 2 NAD+ + H2O <=> UDP-N-acetyl-D-galactosaminuronic acid + 2 NADH + 2 H+ (R06894, EC 1.1.1.-). Catalysed by UDP-N-acetyl-D-glucosamine/UDP-N-acetyl-D-galactosamine dehydrogenase: wbpO.

UDP-MurNAc biosynthesis, anhMurNAc => UDP-MurNAc (module M00996, complete in this genome)
(1) 1,6-Anhydro-N-acetyl-beta-muramate => N-Acetylmuramic acid 6-phosphate. ATP + 1,6-Anhydro-N-acetyl-beta-muramate + H2O <=> ADP + N-Acetylmuramic acid 6-phosphate (R12755, EC 2.7.1.170). Catalysed by anhydro-N-acetylmuramic acid kinase: anmK (Cenrod_0863).
(2) N-Acetylmuramic acid 6-phosphate => N-Acetylmuramate. N-Acetylmuramic acid 6-phosphate + H2O <=> N-Acetylmuramate + Orthophosphate (R11785, EC 3.1.3.105). Catalysed by N-acetyl-D-muramate 6-phosphate phosphatase: Cenrod_2710.
(3) N-Acetylmuramate => N-Acetylmuramic acid alpha-1-phosphate. N-Acetylmuramate + ATP <=> N-Acetylmuramic acid alpha-1-phosphate + ADP (R11024, EC 2.7.1.221). Catalysed by N-acetylmuramate 1-kinase: Cenrod_0638.
(4) N-Acetylmuramic acid alpha-1-phosphate => UDP-N-acetylmuramate. N-Acetylmuramic acid alpha-1-phosphate + UTP <=> UDP-N-acetylmuramate + Diphosphate (R11025, EC 2.7.7.99). Catalysed by N-acetyl-alpha-D-muramate 1-phosphate uridylyltransferase: Cenrod_1532.

UDP-Glc biosynthesis, Glc => UDP-Glc (module M00549, complete in this genome)
(1) alpha-D-Glucose => alpha-D-Glucose 6-phosphate. ATP + alpha-D-Glucose <=> ADP + alpha-D-Glucose 6-phosphate (R01786, EC 2.7.1.2). Catalysed by glucokinase: Cenrod_2051.
(2) alpha-D-Glucose 6-phosphate => D-Glucose 1-phosphate. D-Glucose 1-phosphate <=> alpha-D-Glucose 6-phosphate (R00959, EC 5.4.2.2). Catalysed by phosphoglucomutase: pgm (Cenrod_1461).
(3) D-Glucose 1-phosphate => UDP-glucose. Reaction R00289. No gene is listed for this step.

UDP-GlcA/GalA biosynthesis, UDP-Glc => UDP-GlcA => UDP-GalA (module M00999, complete in this genome)
(1) UDP-glucose => UDP-glucuronate. UDP-glucose + H2O + 2 NAD+ <=> UDP-glucuronate + 2 NADH + 2 H+ (R00286, EC 1.1.1.22). Catalysed by UDPglucose 6-dehydrogenase: ugd (Cenrod_0587).
(2) UDP-glucuronate <=> UDP-D-galacturonate (R01385, EC 5.1.3.6). Catalysed by UDP-glucuronate 4-epimerase: Cenrod_0513.

CDP-Tyv biosynthesis, Glc-1P => CDP-Par => CDP-Tyv (module M01029, partly present)
(1) D-Glucose 1-phosphate => CDP-glucose. CTP + D-Glucose 1-phosphate <=> Diphosphate + CDP-glucose (R00956, EC 2.7.7.33). Catalysed by glucose-1-phosphate cytidylyltransferase: rfbF (Cenrod_1800).
(2) CDP-glucose => CDP-4-dehydro-6-deoxy-D-glucose. CDP-glucose <=> CDP-4-dehydro-6-deoxy-D-glucose + H2O (R02426, EC 4.2.1.45). Catalysed by CDP-glucose 4,6-dehydratase: rfbG (Cenrod_1801).
(3) CDP-4-dehydro-6-deoxy-D-glucose => CDP-4-dehydro-3,6-dideoxy-D-glucose. CDP-4-dehydro-3,6-dideoxy-D-glucose + NAD+ + H2O <=> CDP-4-dehydro-6-deoxy-D-glucose + NADH + H+ (R03391, EC 1.17.1.1). Catalysed by CDP-4-dehydro-6-deoxyglucose reductase, E3: Cenrod_0571; CDP-4-dehydro-6-deoxyglucose reductase, E1: rfbH (Cenrod_1802). Alternatively: CDP-4-dehydro-3,6-dideoxy-D-glucose + NADP+ + H2O <=> CDP-4-dehydro-6-deoxy-D-glucose + NADPH + H+ (R03392, EC 1.17.1.1). Catalysed by CDP-4-dehydro-6-deoxyglucose reductase, E3: Cenrod_0571; CDP-4-dehydro-6-deoxyglucose reductase, E1: rfbH.
(4) CDP-4-dehydro-3,6-dideoxy-D-glucose => CDP-3,6-dideoxy-D-glucose. Reaction R04265. No gene is listed for this step.
(5) CDP-3,6-dideoxy-D-glucose => CDP-3,6-dideoxy-D-mannose. Reaction R04266. No gene is listed for this step.

UDP-L-FucNAc biosynthesis, UDP-GlcNAc => UDP-L-FucNAc (module M00923, partly present)
(1) UDP-N-acetyl-alpha-D-glucosamine => UDP-2-acetamido-2,6-dideoxy-beta-L-arabino-hexos-4-ulose. Reaction R09697. No gene is listed for this step.
(2) UDP-2-acetamido-2,6-dideoxy-beta-L-arabino-hexos-4-ulose <=> UDP-2-acetamido-2,6-dideoxy-beta-L-lyxo-4-hexulose (R12553, EC 1.1.1.367). Catalysed by UDP-2-acetamido-2,6-beta-L-arabino-hexul-4-ose reductase: Cenrod_0493.
(3) UDP-2-acetamido-2,6-dideoxy-beta-L-lyxo-4-hexulose => UDP-2-acetamido-2,6-dideoxy-beta-L-talose. UDP-2-acetamido-2,6-dideoxy-beta-L-lyxo-4-hexulose + NADPH + H+ <=> UDP-2-acetamido-2,6-dideoxy-beta-L-talose + NADP+ (R12552, EC 1.1.1.367). Catalysed by UDP-2-acetamido-2,6-beta-L-arabino-hexul-4-ose reductase: Cenrod_0493.
(4) UDP-2-acetamido-2,6-dideoxy-beta-L-talose <=> UDP-N-acetyl-beta-L-fucosamine (R10676, EC 5.1.3.28). Catalysed by UDP-N-acetyl-L-fucosamine synthase: wecB-1 (Cenrod_0486).

GDP-DDmanHep biosynthesis, sedoheptulose-7P => GDP-DDmanHep (module M01028, partly present)
(1) Sedoheptulose 7-phosphate <=> D-glycero-alpha-D-manno-Heptose 7-phosphate (R09769, EC 5.3.1.28). Catalysed by D-sedoheptulose 7-phosphate isomerase: gmhA.
(2) D-glycero-alpha-D-manno-Heptose 7-phosphate => D-glycero-alpha-D-manno-Heptose 1,7-bisphosphate. Reaction R09770. No gene is listed for this step.
(3) D-glycero-alpha-D-manno-Heptose 1,7-bisphosphate => D-glycero-alpha-D-manno-Heptose 1-phosphate. D-glycero-alpha-D-manno-Heptose 1,7-bisphosphate + H2O <=> D-glycero-alpha-D-manno-Heptose 1-phosphate + Orthophosphate (R09771, EC 3.1.3.83). Catalysed by D-glycero-D-manno-heptose 1,7-bisphosphate phosphatase: gmhB.
(4) D-glycero-alpha-D-manno-Heptose 1-phosphate => GDP-D-glycero-alpha-D-manno-heptose. Reaction R09772. No gene is listed for this step.

Further reactions
- UDP-N-acetyl-alpha-D-glucosamine => UDP-2-acetamido-4-dehydro-2,6-dideoxyglucose. UDP-N-acetyl-alpha-D-glucosamine <=> UDP-2-acetamido-4-dehydro-2,6-dideoxyglucose + H2O (R10266, EC 4.2.1.135). Catalysed by UDP-N-acetylglucosamine 4,6-dehydratase: Cenrod_1797.
- UDP-glucuronate => UDP-D-xylose. UDP-glucuronate <=> UDP-D-xylose + CO2 (R01384, EC 4.1.1.35). Catalysed by UDP-glucuronate decarboxylase: rfbB-3 (Cenrod_2085).
- N,N'-Diacetyllegionaminate => CMP-N,N'-diacetyllegionaminate. CTP + N,N'-Diacetyllegionaminate <=> CMP-N,N'-diacetyllegionaminate + Diphosphate (R10182, EC 2.7.7.82). Catalysed by CMP-N,N'-diacetyllegionaminic acid synthase: neuA (Cenrod_0010).
- GDP-4-dehydro-6-deoxy-D-mannose => GDP-L-fucose. GDP-L-fucose + NADP+ <=> GDP-4-dehydro-6-deoxy-D-mannose + NADPH + H+ (R05692, EC 1.1.1.271). Catalysed by GDP-L-fucose synthase: fcl (Cenrod_2607).
- UDP-N-acetyl-alpha-D-glucosamine <=> UDP-N-acetyl-D-mannosamine (R00420, EC 5.1.3.14). Catalysed by UDP-N-acetylglucosamine 2-epimerase (non-hydrolysing): wecB-2 (Cenrod_0496).
- UDP-glucose <=> UDP-alpha-D-galactose (R00291, EC 5.1.3.2). Catalysed by UDP-glucose 4-epimerase: rfbB-1 (Cenrod_0015), galE (Cenrod_0850).
- D-Glucose 1-phosphate => ADP-glucose. ATP + D-Glucose 1-phosphate <=> Diphosphate + ADP-glucose (R00948, EC 2.7.7.27). Catalysed by glucose-1-phosphate adenylyltransferase: glgC (Cenrod_1884).
- alpha-D-Glucose 6-phosphate <=> D-Fructose 6-phosphate (R13199, EC 5.3.1.9). Catalysed by glucose-6-phosphate isomerase: pgi (Cenrod_1141).
- N-Acetyl-D-glucosamine => N-Acetyl-alpha-D-glucosamine 1-phosphate. N-Acetyl-D-glucosamine + ATP <=> N-Acetyl-alpha-D-glucosamine 1-phosphate + ADP (R08968, EC 2.7.1.162, 2.7.1.-). Catalysed by N-acetylmuramate 1-kinase: Cenrod_0638.

Modules complete in this genome
- CMP-KDO biosynthesis, ribulose-5P => CMP-KDO (M00063)
- ADP-LDmanHep biosynthesis, sedoheptulose-7P => ADP-LDmanHep (M00064)
- UDP-Glc biosynthesis, Glc => UDP-Glc (M00549)
- dTDP-L-Rha biosynthesis, Glc-1P => dTDP-L-Rha (M00793)
- UDP-GlcNAc biosynthesis, prokaryotes, Fru-6P => UDP-GlcNAc (M00909)
- UDP-MurNAc biosynthesis, Fru-6P => UDP-MurNAc (M00995)
- GDP-L-Fuc biosynthesis, GDP-Man => GDP-L-Fuc (M01016)
- UDP-GalNAcA biosynthesis, UDP-GlcNAc => UDP-GalNAcA (M01036)
- UDP-GlcA/GalA biosynthesis, UDP-Glc => UDP-GlcA => UDP-GalA (M00999)
- GDP-D-Rha4N biosynthesis, Fru-6P => GDP-D-Rha4N (M01006)
- UDP-MurNAc biosynthesis, anhMurNAc => UDP-MurNAc (M00996)
- GDP-Man biosynthesis, Fru-6P => GDP-Man (M01000)
